A KEGG organism pathway
Organism: Salvia hispanica (chia) (Eukaryotes > Plants > Eudicots > Mint family) (part 5 of 6)
Genes are placed on KEGG's reference pathway by orthology. The organism may not use every step.

[Further reactions]
  Links 1,2-Diacyl-sn-glycerol and Triacylglycerol. Phospholipid + 1,2-Diacyl-sn-glycerol <=> Lysophospholipid + Triacylglycerol (R05333, EC 2.3.1.158). Catalysed by phospholipid:diacylglycerol acyltransferase: 125186420, 125205938, 125208495, 125210556.
  Links Triacylglycerol and 1,2-Diacyl-sn-glycerol. Triacylglycerol + CoA <=> 1,2-Diacyl-sn-glycerol + Acyl-CoA (R02251, EC 2.3.1.20). Catalysed by diacylglycerol O-acyltransferase 1: 125187649, 125194449; diacylglycerol O-acyltransferase 2, plant: DGAT2 (125211455); diacylglycerol O-acyltransferase 3, plant: 125196152, 125216115; diacylglycerol/phytol O-acyltransferase: 125188567, 125191786, 125201507, 125214459.
  Links 1,2-Diacyl-sn-glycerol and Sulfoquinovosyldiacylglycerol. UDP-6-sulfoquinovose + 1,2-Diacyl-sn-glycerol <=> Sulfoquinovosyldiacylglycerol + UDP (R06867). Catalysed by sulfoquinovosyltransferase: 125220069, 125221525.
  Phosphatidylcholine <=> (9Z,12Z,15Z)-Octadecatrienoic acid. Phosphatidylcholine + H2O <=> 1-Acyl-sn-glycero-3-phosphocholine + (9Z,12Z,15Z)-Octadecatrienoic acid (R07859, EC 3.1.1.4). Catalysed by secretory phospholipase A2: 125212259, 125216733; TAG lipase / steryl ester hydrolase / phospholipase A2 / LPA acyltransferase: SDP1, 125190680.
  Phosphatidylcholine <=> (9Z,12Z,15Z)-Octadecatrienoic acid. Phosphatidylcholine + H2O <=> 2-Acyl-sn-glycero-3-phosphocholine + (9Z,12Z,15Z)-Octadecatrienoic acid (R07860, EC 3.1.1.32). Catalysed by phospholipase A1: 125185554, 125192012, 125217669, 125224341; phospholipase A1: 125206407, 125214775.
  Phosphatidylethanolamine <=> 1,2-Diacyl-sn-glycerol. Phosphatidylethanolamine + H2O <=> 1,2-Diacyl-sn-glycerol + Ethanolamine phosphate (R02052, EC 3.1.4.3, 3.1.4.62). Catalysed by phospholipase C: 125186867, NPC2, NPC1, 125202083, 125202640, 125223990; ceramide phosphoethanolamine synthase / phosphatidylethanolamine phospholipase C: 125208424, 125224426.
  Phosphatidyl-N-methylethanolamine <=> Phosphatidyl-N-dimethylethanolamine. S-Adenosyl-L-methionine + Phosphatidyl-N-methylethanolamine <=> S-Adenosyl-L-homocysteine + Phosphatidyl-N-dimethylethanolamine (R03424, EC 2.1.1.71). Catalysed by phosphatidyl-N-methylethanolamine N-methyltransferase: PLMT (125187704).
  Phosphatidyl-N-dimethylethanolamine <=> Phosphatidylcholine. S-Adenosyl-L-methionine + Phosphatidyl-N-dimethylethanolamine <=> S-Adenosyl-L-homocysteine + Phosphatidylcholine (R01320, EC 2.1.1.71). Catalysed by phosphatidyl-N-methylethanolamine N-methyltransferase: PLMT.
  Phosphatidylethanolamine <=> 1,2-Diacyl-sn-glycerol. CDP-ethanolamine + 1,2-Diacyl-sn-glycerol <=> CMP + Phosphatidylethanolamine (R02057, EC 2.7.8.1). Catalysed by ethanolaminephosphotransferase: AAPT2 (125205505).
  Phosphatidylserine <=> Phosphatidylethanolamine. Phosphatidylethanolamine + L-Serine <=> Phosphatidylserine + Ethanolamine (R07376, EC 2.7.8.29). Catalysed by phosphatidylserine synthase 2: 125204320, 125215583.
  ADP <=> ATP. ATP + NDP <=> ADP + Nucleoside triphosphate (R00331, EC 2.7.4.6). Catalysed by nucleoside-diphosphate kinase: 125200774, 125201501, NDPK2 (125211145), 125216553, 125216662, 125222381.
  L-Ornithine <=> L-Glutamate 5-semialdehyde. L-Ornithine + 2-Oxoglutarate <=> L-Glutamate 5-semialdehyde + L-Glutamate (R00667, EC 2.6.1.13). Catalysed by ornithine--oxo-acid transaminase: DELTA-OAT (125195449).
  L-Glutamate 5-semialdehyde <=> L-Glutamyl 5-phosphate. L-Glutamate 5-semialdehyde + Orthophosphate + NADP+ <=> L-Glutamyl 5-phosphate + NADPH + H+ (R03313, EC 1.2.1.41). Catalysed by delta-1-pyrroline-5-carboxylate synthetase: 125223260, 125224115.
  N-Acetyl-L-glutamate 5-semialdehyde <=> N-Acetyl-L-glutamate 5-phosphate. N-Acetyl-L-glutamate 5-semialdehyde + Orthophosphate + NADP+ <=> N-Acetyl-L-glutamate 5-phosphate + NADPH + H+ (R03443, EC 1.2.1.38). Catalysed by N-acetyl-gamma-glutamyl-phosphate reductase: 125211721.
  N-Methylputrescine <=> 1-Methylpyrrolinium. N-Methylputrescine + Oxygen + H+ <=> 1-Methylpyrrolinium + Hydrogen peroxide + Ammonia (R04027, EC 1.4.3.21). Catalysed by primary-amine oxidase: 125187820, 125188034, 125188259, 125189149, 125192234.
  S-Adenosylmethioninamine + Putrescine <=> Spermidine. S-Adenosylmethioninamine + Putrescine <=> 5'-Methylthioadenosine + Spermidine (R01920, EC 2.5.1.16). Catalysed by spermidine synthase: 125203676, 125205976, SPDS3 (125215196).
  sn-Glycerol 3-phosphate <=> Glycerone phosphate. sn-Glycerol 3-phosphate + NAD+ <=> Glycerone phosphate + NADH + H+ (R00842, EC 1.1.1.8). Catalysed by glycerol-3-phosphate dehydrogenase (NAD+): GLY1 (125186718), GPDHP (125196206), 125196926, 125205961.
  sn-Glycerol 3-phosphate <=> Glycerone phosphate. sn-Glycerol 3-phosphate + FAD <=> Glycerone phosphate + FADH2 (R00848, EC 1.1.5.3). Catalysed by glycerol-3-phosphate dehydrogenase: 125212674, 125215308.
  sn-Glycerol 3-phosphate <=> 1-Acyl-sn-glycerol 3-phosphate. sn-Glycerol 3-phosphate + Acyl-CoA <=> 1-Acyl-sn-glycerol 3-phosphate + CoA (R00851, EC 2.3.1.15). Catalysed by glycerol-3-phosphate O-acyltransferase 3/4: GPAT9 (125209693); glycerol-3-phosphate acyltransferase: 125186500, GPAT1 (125188597), 125201744, 125204630, 125216627, 125217815, 125220792, 125222073, 125222465, 125224112.
  sn-Glycerol 3-phosphate <=> 2-Acyl-sn-glycerol 3-phosphate. sn-Glycerol 3-phosphate + Acyl-CoA <=> 2-Acyl-sn-glycerol 3-phosphate + CoA (R06872, EC 2.3.1.198). Catalysed by glycerol-3-phosphate acyltransferase: 125186500, GPAT1, 125201744, 125204630, 125216627, 125217815, 125220792, 125222073, 125222465, 125224112.
  D-Ribulose 5-phosphate <=> D-Xylulose 5-phosphate (R01529, EC 5.1.3.1). Catalysed by ribulose-phosphate 3-epimerase: 125200891, 125216876, 125223712.
  4-Hydroxy-3-polyprenylbenzoate <=> 3,4-Dihydroxy-5-polyprenylbenzoate. 4-Hydroxy-3-polyprenylbenzoate + 2 Reduced [2Fe-2S] ferredoxin + Oxygen + 2 H+ <=> 3,4-Dihydroxy-5-polyprenylbenzoate + 2 Oxidized [2Fe-2S] ferredoxin + H2O (R08770, EC 1.14.15.45). Catalysed by 4-hydroxy-3-polyprenylbenzoate 5-hydroxylase / 2-methoxy-6-polyprenylphenol 4-hydroxylase: 125196111.
  3,4-Dihydroxy-5-polyprenylbenzoate <=> 3-Methoxy-4-hydroxy-5-polyprenylbenzoate. 3,4-Dihydroxy-5-polyprenylbenzoate + S-Adenosyl-L-methionine <=> 3-Methoxy-4-hydroxy-5-polyprenylbenzoate + S-Adenosyl-L-homocysteine (R08771, EC 2.1.1.114). Catalysed by polyprenyldihydroxybenzoate methyltransferase / 3-demethylubiquinol 3-O-methyltransferase: 125188019, 125196171.
  3-Methoxy-4-hydroxy-5-polyprenylbenzoate <=> 2-Polyprenyl-6-methoxyphenol. 3-Methoxy-4-hydroxy-5-polyprenylbenzoate <=> 2-Polyprenyl-6-methoxyphenol + CO2 (R08772, EC 4.1.1.130). Catalysed by 4-hydroxy-3-methoxy-5-polyprenylbenzoate decarboxylase: 125207267.
  2-Polyprenyl-6-methoxyphenol <=> 2-Polyprenyl-6-methoxy-1,4-benzoquinone. 2-Polyprenyl-6-methoxyphenol + Oxygen <=> 2-Polyprenyl-6-methoxy-1,4-benzoquinone + H2O (R08773, EC 1.14.13.-). Catalysed by 4-hydroxy-3-polyprenylbenzoate 5-hydroxylase / 2-methoxy-6-polyprenylphenol 4-hydroxylase: 125196111.
  2-Polyprenyl-6-methoxy-1,4-benzoquinone <=> 2-Polyprenyl-3-methyl-6-methoxy-1,4-benzoquinone. 2-Polyprenyl-6-methoxy-1,4-benzoquinone + S-Adenosyl-L-methionine <=> 2-Polyprenyl-3-methyl-6-methoxy-1,4-benzoquinone + S-Adenosyl-L-homocysteine (R08774). Catalysed by 2-methoxy-6-polyprenyl-1,4-benzoquinol methylase: 125188813.
  2-Polyprenyl-3-methyl-5-hydroxy-6-methoxy-1,4-benzoquinone <=> Ubiquinone. 2-Polyprenyl-3-methyl-5-hydroxy-6-methoxy-1,4-benzoquinone + S-Adenosyl-L-methionine <=> Ubiquinone + S-Adenosyl-L-homocysteine (R08781, EC 2.1.1.64). Catalysed by polyprenyldihydroxybenzoate methyltransferase / 3-demethylubiquinol 3-O-methyltransferase: 125188019, 125196171.
  Indolylmethylthiohydroximate <=> Indolylmethyl-desulfoglucosinolate. Indolylmethylthiohydroximate + UDP-glucose <=> Indolylmethyl-desulfoglucosinolate + UDP (R08164, EC 2.4.1.195). Catalysed by N-hydroxythioamide S-beta-glucosyltransferase: UGT74B1.
  D-Fructose 6-phosphate <=> D-Fructose 1,6-bisphosphate. ATP + D-Fructose 6-phosphate <=> ADP + D-Fructose 1,6-bisphosphate (R00756, EC 2.7.1.11). Catalysed by 6-phosphofructokinase 1: 125186914, PFK2 (125187786), 125196685, 125202846, PFK4 (125208572), 125211493, PFK6 (125214683), 125215326.
  D-Fructose 1,6-bisphosphate <=> Glycerone phosphate + D-Glyceraldehyde 3-phosphate (R01068, EC 4.1.2.13). Catalysed by fructose-bisphosphate aldolase, class I: 125186428, 125205687, 125214326, 125214346, 125217706, 125221716.
  D-Glyceraldehyde 3-phosphate <=> Glycerone phosphate (R01015, EC 5.3.1.1). Catalysed by triosephosphate isomerase (TIM): TIM (125190300), 125200872.
  D-Glyceraldehyde 3-phosphate <=> 3-Phospho-D-glyceroyl phosphate. D-Glyceraldehyde 3-phosphate + Orthophosphate + NAD+ <=> 3-Phospho-D-glyceroyl phosphate + NADH + H+ (R01061, EC 1.2.1.12). Catalysed by glyceraldehyde 3-phosphate dehydrogenase (phosphorylating): 125191848, GAPCP-2 (125196441), 125201523, 125207086, 125207633, 125211574, 125215842.
  D-Glyceraldehyde 3-phosphate + D-Fructose 6-phosphate <=> D-Erythrose 4-phosphate + D-Xylulose 5-phosphate. D-Fructose 6-phosphate + D-Glyceraldehyde 3-phosphate <=> D-Erythrose 4-phosphate + D-Xylulose 5-phosphate (R01067, EC 2.2.1.1). Catalysed by transketolase: 125219445, 125222444.
  D-Glyceraldehyde 3-phosphate + Sedoheptulose 7-phosphate <=> D-Xylulose 5-phosphate + D-Ribose 5-phosphate. Sedoheptulose 7-phosphate + D-Glyceraldehyde 3-phosphate <=> D-Ribose 5-phosphate + D-Xylulose 5-phosphate (R01641, EC 2.2.1.1). Catalysed by transketolase: 125219445, 125222444.
  D-Ribose 5-phosphate <=> 5-Phospho-alpha-D-ribose 1-diphosphate. ATP + D-Ribose 5-phosphate <=> AMP + 5-Phospho-alpha-D-ribose 1-diphosphate (R01049, EC 2.7.6.1). Catalysed by ribose-phosphate pyrophosphokinase: 125192322, 125201839, 125208899, 125217787.
  D-Ribose 5-phosphate <=> D-Ribulose 5-phosphate (R01056, EC 5.3.1.6). Catalysed by ribose 5-phosphate isomerase A: EMB3119 (125196638), 125205964, 125207717, 125216374.
  D-Glyceraldehyde 3-phosphate + Sedoheptulose 7-phosphate <=> D-Erythrose 4-phosphate + D-Fructose 6-phosphate. Sedoheptulose 7-phosphate + D-Glyceraldehyde 3-phosphate <=> D-Erythrose 4-phosphate + D-Fructose 6-phosphate (R08575, EC 2.2.1.2). Catalysed by transaldolase: 125208651, 125212595, 125215509, 125217994.
  D-Fructose 6-phosphate <=> D-Fructose 1,6-bisphosphate. D-Fructose 1,6-bisphosphate + H2O <=> D-Fructose 6-phosphate + Orthophosphate (R00762, EC 3.1.3.11). Catalysed by fructose-1,6-bisphosphatase I: 125198736, 125199063, 125199615, 125206034, 125217553, 125217783.
  D-Fructose 6-phosphate <=> D-Fructose 1,6-bisphosphate. Diphosphate + D-Fructose 6-phosphate <=> Orthophosphate + D-Fructose 1,6-bisphosphate (R00764, EC 2.7.1.90). Catalysed by diphosphate-dependent phosphofructokinase: 125201532, 125218496, 125222902.
  2-Oxoadipate <=> Glutaryl-CoA. 2-Oxoadipate + CoA + NAD+ <=> Glutaryl-CoA + CO2 + NADH + H+ (R01933, EC 1.2.1.-). Catalysed by dihydrolipoyl dehydrogenase: 125185625, 125193974, 125204816, 125205348, 125205643, 125214654; 2-oxoglutarate dehydrogenase E2 component (dihydrolipoamide succinyltransferase): 125205331, 125222745.
  L-2-Aminoadipate 6-semialdehyde <=> N6-(L-1,3-Dicarboxypropyl)-L-lysine. N6-(L-1,3-Dicarboxypropyl)-L-lysine + NAD+ + H2O <=> L-Glutamate + L-2-Aminoadipate 6-semialdehyde + NADH + H+ (R02313, EC 1.5.1.9). Catalysed by alpha-aminoadipic semialdehyde synthase: 125197015.
  N6-(L-1,3-Dicarboxypropyl)-L-lysine <=> L-Lysine. N6-(L-1,3-Dicarboxypropyl)-L-lysine + NADP+ + H2O <=> L-Lysine + 2-Oxoglutarate + NADPH + H+ (R00716, EC 1.5.1.8). Catalysed by alpha-aminoadipic semialdehyde synthase: 125197015.
  L-2-Aminoadipate <=> L-2-Aminoadipate 6-semialdehyde. L-2-Aminoadipate 6-semialdehyde + NAD+ + H2O <=> L-2-Aminoadipate + NADH + H+ (R03102, EC 1.2.1.31). Catalysed by aldehyde dehydrogenase family 7 member A1: 125207407, 125208530.
  L-2-Aminoadipate <=> L-2-Aminoadipate 6-semialdehyde. L-2-Aminoadipate 6-semialdehyde + NADP+ + H2O <=> L-2-Aminoadipate + NADPH + H+ (R03103, EC 1.2.1.31). Catalysed by aldehyde dehydrogenase family 7 member A1: 125207407, 125208530.
  Indole <=> L-Tryptophan. L-Serine + Indole <=> L-Tryptophan + H2O (R00674, EC 4.2.1.20). Catalysed by tryptophan synthase alpha chain: 125200623, 125223319; tryptophan synthase beta chain: 125195784, 125223033; tryptophan synthase beta chain: TSBTYPE2.
  S-Adenosyl-L-methionine <=> S-Adenosylmethioninamine. S-Adenosyl-L-methionine + H+ <=> S-Adenosylmethioninamine + CO2 (R00178, EC 4.1.1.50). Catalysed by S-adenosylmethionine decarboxylase: BUD2 (125193436), 125198767, 125204259, 125205346, 125208039, 125215377, 125220067.
  Gibberellin A9 <=> Gibberellin A51. Gibberellin A9 + 2-Oxoglutarate + Oxygen <=> Gibberellin A51 + Succinate + CO2 (R06337, EC 1.14.11.13). Catalysed by gibberellin 2beta-dioxygenase: GA2OX6 (125185302), 125186067, 125190410, 125192949, 125193294, 125195225, 125195241, 125197249, 125198579, 125198632, GA2OX4 (125198700), 125199486, 125205642, 125212571, 125212685, 125216426.
  Gibberellin A51 <=> Gibberellin A51-catabolite (R06343, EC 1.14.11.13). Catalysed by gibberellin 2beta-dioxygenase: GA2OX6, 125186067, 125190410, 125192949, 125193294, 125195225, 125195241, 125197249, 125198579, 125198632, GA2OX4, 125199486, 125205642, 125212571, 125212685, 125216426.
  L-Arginine <=> Urea + L-Ornithine. L-Arginine + H2O <=> L-Ornithine + Urea (R00551, EC 3.5.3.1). Catalysed by arginase: 125196815, 125222025.
  L-Arginine <=> Agmatine. L-Arginine <=> Agmatine + CO2 (R00566, EC 4.1.1.19). Catalysed by arginine decarboxylase: 125190816, 125200450, 125209780.
  Agmatine <=> N-Carbamoylputrescine. Agmatine + H2O <=> N-Carbamoylputrescine + Ammonia (R01416, EC 3.5.3.12). Catalysed by agmatine deiminase: 125214165, 125216768.
  Isocitrate <=> 2-Oxoglutarate. Isocitrate + NAD+ <=> 2-Oxoglutarate + CO2 + NADH + H+ (R00709, EC 1.1.1.41). Catalysed by isocitrate dehydrogenase (NAD+): 125187566, 125201564, 125212667, 125215383, 125219710.
  Isocitrate <=> Oxalosuccinate. Isocitrate + NADP+ <=> Oxalosuccinate + NADPH + H+ (R01899, EC 1.1.1.42). Catalysed by isocitrate dehydrogenase: 125196067, 125199570, CICDH (125214031).
  Oxalosuccinate <=> 2-Oxoglutarate. Oxalosuccinate <=> 2-Oxoglutarate + CO2 (R00268, EC 1.1.1.42). Catalysed by isocitrate dehydrogenase: 125196067, 125199570, CICDH.
  D-Glucose 1-phosphate <=> ADP-glucose. ADP-glucose + H2O <=> AMP + D-Glucose 1-phosphate (R00951, EC 3.6.1.21). Catalysed by ADP-sugar diphosphatase: NUDX14 (125192585).
  D-Glucose 1-phosphate <=> alpha-D-Glucose 6-phosphate (R00959, EC 5.4.2.2). Catalysed by phosphoglucomutase: 125198012, 125214301, 125214412, 125223420.
  alpha-D-Glucose 6-phosphate <=> beta-D-Glucose 6-phosphate (R02739, EC 5.1.3.15, 5.3.1.9). Catalysed by glucose-6-phosphate 1-epimerase: 125186702, 125193261, 125197845, 125199004, 125208333, 125211421, 125212049, 125214667, 125216859; glucose-6-phosphate isomerase: 125200733, PGI1 (125206813), 125223544.
  beta-D-Glucose 6-phosphate <=> D-Glucono-1,5-lactone 6-phosphate. beta-D-Glucose 6-phosphate + NADP+ <=> D-Glucono-1,5-lactone 6-phosphate + NADPH + H+ (R02736, EC 1.1.1.363, 1.1.1.49). Catalysed by glucose-6-phosphate 1-dehydrogenase: 125192995, 125195985, 125205638, 125211100, 125215428, 125222365.
  D-Glucono-1,5-lactone 6-phosphate <=> 6-Phospho-D-gluconate. D-Glucono-1,5-lactone 6-phosphate + H2O <=> 6-Phospho-D-gluconate (R02035, EC 3.1.1.31). Catalysed by 6-phosphogluconolactonase: PGL1 (125208408), 125210598, 125212459.
  6-Phospho-D-gluconate <=> D-Ribulose 5-phosphate. 6-Phospho-D-gluconate + NADP+ <=> D-Ribulose 5-phosphate + CO2 + NADPH + H+ (R01528, EC 1.1.1.44). Catalysed by 6-phosphogluconate dehydrogenase: 125206019, 125209024, 125214151, 125214152.
  6-Phospho-D-gluconate <=> D-Ribulose 5-phosphate. 6-Phospho-D-gluconate + NAD+ <=> D-Ribulose 5-phosphate + CO2 + NADH + H+ (R10221, EC 1.1.1.343). Catalysed by 6-phosphogluconate dehydrogenase: 125206019, 125209024, 125214151, 125214152.
  beta-D-Glucose 6-phosphate <=> D-Glucono-1,5-lactone 6-phosphate. beta-D-Glucose 6-phosphate + NAD+ <=> D-Glucono-1,5-lactone 6-phosphate + NADH + H+ (R10907, EC 1.1.1.363). Catalysed by glucose-6-phosphate 1-dehydrogenase: 125192995, 125195985, 125205638, 125211100, 125215428, 125222365.
  alpha-D-Glucose 6-phosphate <=> beta-D-Fructose 6-phosphate (R02740, EC 5.3.1.9). Catalysed by glucose-6-phosphate isomerase: 125200733, PGI1, 125223544.
  alpha-D-Glucose 6-phosphate <=> D-Fructose 6-phosphate (R13199, EC 5.3.1.9). Catalysed by glucose-6-phosphate isomerase: 125200733, PGI1, 125223544.
  D-Glucose 1-phosphate <=> D-Glucose 6-phosphate (R08639, EC 5.4.2.2). Catalysed by phosphoglucomutase: 125198012, 125214301, 125214412, 125223420.
  D-Glucose 6-phosphate <=> D-Glucose. ATP + D-Glucose <=> ADP + D-Glucose 6-phosphate (R00299, EC 2.7.1.1). Catalysed by hexokinase: 125189227, 125190253, 125191761, HXK3 (125204422), 125208230.
  D-Gluconic acid <=> 6-Phospho-D-gluconate. ATP + D-Gluconic acid <=> ADP + 6-Phospho-D-gluconate (R01737, EC 2.7.1.12). Catalysed by gluconokinase: 125205768.
  D-Glucose 6-phosphate <=> D-Fructose 6-phosphate (R00771, EC 5.3.1.9). Catalysed by glucose-6-phosphate isomerase: 125200733, PGI1, 125223544.
  D-Glucose 6-phosphate <=> 1D-myo-Inositol 3-phosphate (R07324, EC 5.5.1.4). Catalysed by myo-inositol-1-phosphate synthase: 125186947.
  1D-myo-Inositol 3-phosphate <=> myo-Inositol. 1D-myo-Inositol 3-phosphate + H2O <=> myo-Inositol + Orthophosphate (R01187, EC 3.1.3.25). Catalysed by myo-inositol-1(or 4)-monophosphatase: IMPL1 (125205415); inositol-phosphate phosphatase / L-galactose 1-phosphate phosphatase: 125193985, 125201273; inositol-phosphate phosphatase / L-galactose 1-phosphate phosphatase / histidinol-phosphatase: IMPL2.
  1D-myo-Inositol 3-phosphate <=> myo-Inositol. ATP + myo-Inositol <=> ADP + 1D-myo-Inositol 3-phosphate (R07279, EC 2.7.1.64). Catalysed by 1D-myo-inositol 3-kinase: MIK (125202424).
  Starch <=> D-Glucose 1-phosphate. Starch + Orthophosphate <=> Amylose + D-Glucose 1-phosphate (R02111, EC 2.4.1.1). Catalysed by glycogen phosphorylase: 125207601, 125208413, 125211538, 125212330, 125213621; 4-alpha-glucanotransferase: 125198962, DPE1 (125219102).
  Starch <=> Maltose + Dextrin. Starch <=> Dextrin + Maltose (R02112, EC 3.2.1.1, 3.2.1.2). Catalysed by alpha-amylase: AMY3 (125205474), 125219477, 125219716, 125219938, 125221843, 125223353, 125224116; beta-amylase: 125187424, 125194388, BAM2 (125204212), CT-BMY (125211247), BMY2 (125215771), 125219018, BAM7 (125223047).
  Maltodextrin <=> Maltose. Maltodextrin + H2O <=> Maltose (R11262, EC 3.2.1.1, 3.2.1.2). Catalysed by alpha-amylase: AMY3, 125219477, 125219716, 125219938, 125221843, 125223353, 125224116; beta-amylase: 125187424, 125194388, BAM2, CT-BMY, BMY2, 125219018, BAM7.
  alpha,alpha-Trehalose <=> D-Glucose. alpha,alpha-Trehalose + H2O <=> 2 D-Glucose (R00010, EC 3.2.1.28). Catalysed by alpha,alpha-trehalase: TRE1 (125192211).
  Naringenin <=> Eriodictyol. Naringenin + [Reduced NADPH---hemoprotein reductase] + Oxygen <=> Eriodictyol + [Oxidized NADPH---hemoprotein reductase] + H2O (R02442, EC 1.14.14.81, 1.14.14.82). Catalysed by flavonoid 3'-monooxygenase: 125195331; flavonoid 3',5'-hydroxylase: 125214365.
  Eriodictyol <=> Taxifolin. Eriodictyol + 2-Oxoglutarate + Oxygen <=> Taxifolin + Succinate + CO2 (R03640, EC 1.14.11.9). Catalysed by naringenin 3-dioxygenase: 125216273, 125219987.
  Taxifolin <=> Quercetin. Taxifolin + 2-Oxoglutarate + Oxygen <=> Quercetin + Succinate + CO2 + H2O (R02160, EC 1.14.20.6). Catalysed by flavonol synthase: 125205551, 125206602, 125224559.
  Isoquercitrin <=> Quercetin 3-O-beta-D-glucosyl-(1->2)-beta-D-glucoside. Isoquercitrin + UDP-glucose <=> Quercetin 3-O-beta-D-glucosyl-(1->2)-beta-D-glucoside + UDP (R06812, EC 2.4.1.239). Catalysed by flavonol-3-O-glucoside/galactoside glucosyltransferase: 125200887.
  Quercetin <=> Myricetin. Quercetin + [Reduced NADPH---hemoprotein reductase] + Oxygen <=> Myricetin + [Oxidized NADPH---hemoprotein reductase] + H2O (R10258, EC 1.14.14.81). Catalysed by flavonoid 3',5'-hydroxylase: 125214365.
  Myricetin <=> Laricitrin. Myricetin + S-Adenosyl-L-methionine <=> Laricitrin + S-Adenosyl-L-homocysteine (R06815, EC 2.1.1.267). Catalysed by flavonoid O-methyltransferase: 125198982, 125200483, 125204768, 125211759, 125211845, 125217009.
  Laricitrin <=> Syringetin. Laricitrin + S-Adenosyl-L-methionine <=> Syringetin + S-Adenosyl-L-homocysteine (R06816, EC 2.1.1.267). Catalysed by flavonoid O-methyltransferase: 125198982, 125200483, 125204768, 125211759, 125211845, 125217009.
  Taxifolin <=> Dihydromyricetin. Taxifolin + [Reduced NADPH---hemoprotein reductase] + Oxygen <=> Dihydromyricetin + [Oxidized NADPH---hemoprotein reductase] + H2O (R03639, EC 1.14.14.81). Catalysed by flavonoid 3',5'-hydroxylase: 125214365.
  Dihydromyricetin <=> Myricetin. Dihydromyricetin + 2-Oxoglutarate + Oxygen <=> Myricetin + Succinate + CO2 + H2O (R06539, EC 1.14.20.6). Catalysed by flavonol synthase: 125205551, 125206602, 125224559.
  Eriodictyol <=> Pentahydroxyflavanone. Eriodictyol + [Reduced NADPH---hemoprotein reductase] + Oxygen <=> Pentahydroxyflavanone + [Oxidized NADPH---hemoprotein reductase] + H2O (R04902, EC 1.14.14.81). Catalysed by flavonoid 3',5'-hydroxylase: 125214365.
  Pentahydroxyflavanone <=> Dihydromyricetin. Pentahydroxyflavanone + 2-Oxoglutarate + Oxygen <=> Dihydromyricetin + Succinate + CO2 (R05039, EC 1.14.11.9). Catalysed by naringenin 3-dioxygenase: 125216273, 125219987.
  Eriodictyol <=> Luteolin. Eriodictyol + [Reduced NADPH---hemoprotein reductase] + Oxygen <=> Luteolin + [Oxidized NADPH---hemoprotein reductase] + 2 H2O (R12279, EC 1.14.19.76). Catalysed by flavone synthase II: 125191117.
  Apigenin <=> Luteolin. Apigenin + [Reduced NADPH---hemoprotein reductase] + Oxygen <=> Luteolin + [Oxidized NADPH---hemoprotein reductase] + H2O (R06537, EC 1.14.14.81, 1.14.14.82). Catalysed by flavonoid 3'-monooxygenase: 125195331; flavonoid 3',5'-hydroxylase: 125214365.
  Naringenin <=> Apigenin. Naringenin + [Reduced NADPH---hemoprotein reductase] + Oxygen <=> Apigenin + [Oxidized NADPH---hemoprotein reductase] + 2 H2O (R12278, EC 1.14.19.76). Catalysed by flavone synthase II: 125191117.
  Succinate <=> Succinyl-CoA. GTP + Succinate + CoA <=> GDP + Orthophosphate + Succinyl-CoA (R00432, EC 6.2.1.4). Catalysed by succinyl-CoA synthetase alpha subunit: 125188728, 125202179; succinyl-CoA synthetase beta subunit: 125202298, 125203450.
  Succinate <=> Succinyl-CoA. ITP + Succinate + CoA <=> IDP + Orthophosphate + Succinyl-CoA (R00727, EC 6.2.1.4). Catalysed by succinyl-CoA synthetase alpha subunit: 125188728, 125202179; succinyl-CoA synthetase beta subunit: 125202298, 125203450.
  Succinate <=> Fumarate. Quinone + Succinate <=> Hydroquinone + Fumarate (R02164, EC 1.3.5.1). Catalysed by succinate dehydrogenase (ubiquinone) flavoprotein subunit: 125214016, 125223298; succinate dehydrogenase (ubiquinone) iron-sulfur subunit: RPS14 (125208398), 125214198, SDH2-3 (125214232); succinate dehydrogenase (ubiquinone) subunit 4: 125196762, 125222207.
  L-Threonine <=> Glycine. L-Threonine <=> Glycine + Acetaldehyde (R00751, EC 4.1.2.48). Catalysed by threonine aldolase: 125203474.
  L-Threonine <=> 2-Oxobutanoate. L-Threonine <=> 2-Oxobutanoate + Ammonia (R00996, EC 4.3.1.19). Catalysed by threonine dehydratase: 125201389, 125219526.
  Daidzein <=> 2'-Hydroxydaidzein. Daidzein + [Reduced NADPH---hemoprotein reductase] + Oxygen <=> 2'-Hydroxydaidzein + [Oxidized NADPH---hemoprotein reductase] + H2O (R06606, EC 1.14.14.90). Catalysed by isoflavone/4'-methoxyisoflavone 2'-hydroxylase: 125192286, 125194405, 125194406, 125194410, 125196081, 125202123.
  Pseudobaptigenin <=> 2',7-Dihydroxy-4',5'-methylenedioxyisoflavone. Pseudobaptigenin + [Reduced NADPH---hemoprotein reductase] + Oxygen <=> 2',7-Dihydroxy-4',5'-methylenedioxyisoflavone + [Oxidized NADPH---hemoprotein reductase] + H2O (R07746, EC 1.14.14.90). Catalysed by isoflavone/4'-methoxyisoflavone 2'-hydroxylase: 125192286, 125194405, 125194406, 125194410, 125196081, 125202123.
  Abscisate <=> 8'-Hydroxyabscisate. Abscisate + [Reduced NADPH---hemoprotein reductase] + Oxygen <=> 8'-Hydroxyabscisate + [Oxidized NADPH---hemoprotein reductase] + H2O (R07202, EC 1.14.14.137). Catalysed by (+)-abscisic acid 8'-hydroxylase: CYP707A2 (125187622), 125207547, 125211295, 125215547, 125216868, CYP707A4 (125219729).
  dTDP-L-rhamnose <=> dTDP-4-oxo-6-deoxy-D-glucose. dTDP-L-rhamnose + NADP+ <=> dTDP-4-oxo-6-deoxy-D-glucose + NADPH + H+ (R08935, EC 1.1.1.-). Catalysed by 3,5-epimerase/4-reductase: NRS/ER (125194141).
  Geranyl diphosphate <=> Myrcene. Geranyl diphosphate <=> Myrcene + Diphosphate (R02009, EC 4.2.3.15). Catalysed by (-)-camphene/tricyclene/(4S)-limonene/myrcene synthase: 125185612, 125185636, 125193586, 125197284, 125200997, 125204274, 125208619, 125218604, 125219856, 125220542, 125224358.
  Geranyl diphosphate <=> (S)-Limonene. Geranyl diphosphate <=> (S)-Limonene + Diphosphate (R02013, EC 4.2.3.16). Catalysed by (-)-camphene/tricyclene/(4S)-limonene/myrcene synthase: 125185612, 125185636, 125193586, 125197284, 125200997, 125204274, 125208619, 125218604, 125219856, 125220542, 125224358.
  (6E)-8-Hydroxygeraniol <=> (6E)-8-Oxogeranial. (6E)-8-Hydroxygeraniol + 2 NADP+ <=> (6E)-8-Oxogeranial + 2 NADPH + 2 H+ (R08499, EC 1.1.1.324). Catalysed by 8-hydroxygeraniol dehydrogenase: 125200881, 125208267, 125213256, 125213257, 125213258, 125213279, 125213280, 125213618, 125213619, 125215972, 125218779.
  Geranyl diphosphate <=> all-trans-Nonaprenyl diphosphate. Geranyl diphosphate + 7 Isopentenyl diphosphate <=> all-trans-Nonaprenyl diphosphate + 7 Diphosphate (R09250, EC 2.5.1.84). Catalysed by all-trans-nonaprenyl-diphosphate synthase: 125196618, 125215398.
  Geranyl diphosphate <=> Geranyl phosphate. Geranyl diphosphate + H2O <=> Geranyl phosphate + Orthophosphate (R11551, EC 3.6.1.68). Catalysed by geranyl diphosphate phosphohydrolase: 125216272.
  delta-Carotene <=> epsilon-Carotene (R07840, EC 5.5.1.18). Catalysed by lycopene epsilon-cyclase: 125189034, 125197377.
  beta-Carotene <=> 9-cis-beta-Carotene (R10282, EC 5.2.1.14). Catalysed by beta-carotene isomerase: D27 (125202115).
  9-cis-beta-Carotene <=> 9-cis-10'-Apo-beta-carotenal. 9-cis-beta-Carotene + Oxygen <=> 9-cis-10'-Apo-beta-carotenal + beta-Ionone (R10557, EC 1.13.11.68). Catalysed by 9-cis-beta-carotene 9',10'-cleaving dioxygenase: CCD7 (125219920).
  9-cis-10'-Apo-beta-carotenal <=> Carlactone. 9-cis-10'-Apo-beta-carotenal + 2 Oxygen <=> Carlactone + (2E,4E,6E)-7-Hydroxy-4-methylhepta-2,4,6-trienal (R10558, EC 1.13.11.69). Catalysed by carlactone synthase / all-trans-10'-apo-beta-carotenal 13,14-cleaving dioxygenase: 125189856, 125210458, CCD8 (125211935).
  Links Echinenone and 3'-Hydroxyechinenone. Echinenone + 2 Reduced ferredoxin + H+ + Oxygen <=> 3'-Hydroxyechinenone + 2 Oxidized ferredoxin + H2O (R07561, EC 1.14.15.24). Catalysed by beta-carotene 3-hydroxylase: 125203872, 125215685, 125216193.
  Links 3'-Hydroxyechinenone and Adonixanthin. 3'-Hydroxyechinenone + 2 Reduced ferredoxin + H+ + Oxygen <=> Adonixanthin + 2 Oxidized ferredoxin + H2O (R07569, EC 1.14.15.24). Catalysed by beta-carotene 3-hydroxylase: 125203872, 125215685, 125216193.
  Echinenone <=> 3-Hydroxyechinenone. Echinenone + 2 Reduced ferredoxin + H+ + Oxygen <=> 3-Hydroxyechinenone + 2 Oxidized ferredoxin + H2O (R07562, EC 1.14.15.24). Catalysed by beta-carotene 3-hydroxylase: 125203872, 125215685, 125216193.
  3-Hydroxyechinenone <=> Adonixanthin. 3-Hydroxyechinenone + 2 Reduced ferredoxin + H+ + Oxygen <=> Adonixanthin + 2 Oxidized ferredoxin + H2O (R07570, EC 1.14.15.24). Catalysed by beta-carotene 3-hydroxylase: 125203872, 125215685, 125216193.
  Violaxanthin <=> Capsorubin (R07320, EC 5.3.99.8). Catalysed by capsanthin/capsorubin synthase: 125218309.
  Antheraxanthin <=> Capsanthin (R07321, EC 5.3.99.8). Catalysed by capsanthin/capsorubin synthase: 125218309.
  Dihydrokaempferol <=> Taxifolin. Dihydrokaempferol + [Reduced NADPH---hemoprotein reductase] + Oxygen <=> Taxifolin + [Oxidized NADPH---hemoprotein reductase] + H2O (R03124, EC 1.14.14.81, 1.14.14.82). Catalysed by flavonoid 3'-monooxygenase: 125195331; flavonoid 3',5'-hydroxylase: 125214365.
  Dihydrokaempferol <=> Kaempferol. Dihydrokaempferol + 2-Oxoglutarate + Oxygen <=> Kaempferol + Succinate + CO2 + H2O (R03126, EC 1.14.20.6). Catalysed by flavonol synthase: 125205551, 125206602, 125224559.
  Kaempferol <=> Quercetin. Kaempferol + [Reduced NADPH---hemoprotein reductase] + Oxygen <=> Quercetin + [Oxidized NADPH---hemoprotein reductase] + H2O (R06538, EC 1.14.14.81, 1.14.14.82). Catalysed by flavonoid 3'-monooxygenase: 125195331; flavonoid 3',5'-hydroxylase: 125214365.
  Kaempferol 3-O-glucoside <=> Kaempferol 3-O-beta-D-glucosyl-(1->2)-beta-D-glucoside. Kaempferol 3-O-glucoside + UDP-glucose <=> Kaempferol 3-O-beta-D-glucosyl-(1->2)-beta-D-glucoside + UDP (R06804, EC 2.4.1.239). Catalysed by flavonol-3-O-glucoside/galactoside glucosyltransferase: 125200887.
  Kaempferol-3-O-galactoside <=> Kaempferol 3-O-beta-D-glucosylgalactoside. Kaempferol-3-O-galactoside + UDP-glucose <=> Kaempferol 3-O-beta-D-glucosylgalactoside + UDP (R08128, EC 2.4.1.-). Catalysed by flavonol-3-O-glucoside/galactoside glucosyltransferase: 125200887.
  cis-3,4-Leucopelargonidin <=> Dihydrokaempferol. cis-3,4-Leucopelargonidin + 2-Oxoglutarate + Oxygen <=> Dihydrokaempferol + Succinate + CO2 + H2O (R06540, EC 1.14.20.4). Catalysed by anthocyanidin synthase: 125216387.
  Pelargonidin <=> Pelargonidin 3-O-glucoside. Pelargonidin + UDP-glucose <=> Pelargonidin 3-O-glucoside + UDP (R06534, EC 2.4.1.115). Catalysed by anthocyanidin 3-O-glucosyltransferase: 125203761, 125204438, 125205011, 125211328.
  Pelargonidin 3-O-glucoside <=> Pelargonidin 3-O-(6-caffeoyl-beta-D-glucoside). Pelargonidin 3-O-glucoside + Caffeoyl-CoA <=> Pelargonidin 3-O-(6-caffeoyl-beta-D-glucoside) + CoA (R07873, EC 2.3.1.215). Catalysed by anthocyanidin 3-O-glucoside 6''-O-acyltransferase: 125195271, 125209448.
  Pelargonidin 3-O-(6-caffeoyl-beta-D-glucoside) 5-O-beta-D-glucoside <=> 4'''-Demalonylsalvianin. Pelargonidin 3-O-(6-caffeoyl-beta-D-glucoside) 5-O-beta-D-glucoside + Malonyl-CoA <=> 4'''-Demalonylsalvianin + CoA (R06799, EC 2.3.1.172). Catalysed by anthocyanin 5-O-glucoside-6'''-O-malonyltransferase: 125193377.
  4'''-Demalonylsalvianin <=> Salvianin. 4'''-Demalonylsalvianin + Malonyl-CoA <=> Salvianin + CoA (R06800, EC 2.3.1.214). Catalysed by anthocyanin 5-O-glucoside-4'''-O-malonyltransferase: 125203195, 125208670.

Name of this pathway: Biosynthesis of secondary metabolites - Salvia hispanica (chia)
KEGG pathway shis01110
